A KEGG organism pathway
Organism: Polynucleobacter sp. HIN6 (Prokaryotes > Bacteria > Betaproteobacteria > Polynucleobacter)
Genes are placed on KEGG's reference pathway by orthology. The organism may not use every step.
Only part of this genome's gene assignments is listed here.

Reactions:
Pyruvate => (S)-2-Acetolactate. (S)-2-Acetolactate + CO2 <=> 2 Pyruvate (R00226, EC 2.2.1.6). Catalysed by acetolactate synthase I/III small subunit: ilvN (PHIN6_12060).
2-Oxobutanoate => (S)-2-Aceto-2-hydroxybutanoate. Pyruvate + 2-Oxobutanoate <=> (S)-2-Aceto-2-hydroxybutanoate + CO2 (R08648, EC 2.2.1.6). Catalysed by acetolactate synthase I/III small subunit: ilvN.
L-Threonine => 2-Oxobutanoate. L-Threonine <=> 2-Oxobutanoate + Ammonia (R00996, EC 4.3.1.19). Catalysed by threonine dehydratase: ilvA (PHIN6_16150).
(R)-2-Methylmalate => 2-Methylmaleate. (R)-2-Methylmalate <=> 2-Methylmaleate + H2O (R03896, EC 4.2.1.35). Catalysed by 3-isopropylmalate/(R)-2-methylmalate dehydratase small subunit: leuD (PHIN6_09730).
2-Methylmaleate => D-erythro-3-Methylmalate. 2-Methylmaleate + H2O <=> D-erythro-3-Methylmalate (R03898, EC 4.2.1.35). Catalysed by 3-isopropylmalate/(R)-2-methylmalate dehydratase small subunit: leuD.
D-erythro-3-Methylmalate => 2-Oxobutanoate. 2-Oxobutanoate + CO2 + NADH + H+ <=> D-erythro-3-Methylmalate + NAD+ (R00994, EC 1.1.1.85). Catalysed by 3-isopropylmalate dehydrogenase: leuB (PHIN6_09720).
alpha-Isopropylmalate <=> 2-Isopropylmaleate. alpha-Isopropylmalate <=> 2-Isopropylmaleate + H2O (R03968, EC 4.2.1.33). Catalysed by 3-isopropylmalate/(R)-2-methylmalate dehydratase small subunit: leuD.
(2R,3S)-3-Isopropylmalate <=> 2-Isopropylmaleate. (2R,3S)-3-Isopropylmalate <=> 2-Isopropylmaleate + H2O (R04001, EC 4.2.1.33). Catalysed by 3-isopropylmalate/(R)-2-methylmalate dehydratase small subunit: leuD.
(2R,3S)-3-Isopropylmalate <=> (2S)-2-Isopropyl-3-oxosuccinate. (2R,3S)-3-Isopropylmalate + NAD+ <=> (2S)-2-Isopropyl-3-oxosuccinate + NADH + H+ (R04426, EC 1.1.1.85). Catalysed by 3-isopropylmalate dehydrogenase: leuB.

Name of this pathway: Valine, leucine and isoleucine biosynthesis - Polynucleobacter sp. HIN6
KEGG pathway polh00290
Class: Metabolism > Amino acid metabolism

Modules complete in this genome:
Isoleucine biosynthesis, threonine => 2-oxobutanoate => isoleucine (M00570)
